One subsystem of Lactobacillus kunkeei DSM 12361 = ATCC 700308 (Tjmoutinho/Lactobacillus), a genome-scale metabolic model of Apilactobacillus kunkeei DSM 12361 = ATCC 700308: 3 reactions and 4 genes.
The model file names no subsystems; reactions are grouped by the subsystem or pathway that their identifiers have in BiGG, VMH, KEGG or MetaCyc, so a group may be only a fragment of its pathway.

reaction | equation | compartment | EC | gene rule | PMID
1D-myo-Inositol 3-phosphate phosphohydrolase | H2O + Inositol 3-phosphate -> Phosphate + L-Inositol | cytosol | 3.1.3.25 | 1423768_._4_._peg_._457 | -
ATP:streptomycin 6-phosphotransferase | ATP + Streptomycin <-> ADP + Streptomycin 6-phosphate | cytosol | 2.7.1.72 | 1423768_._4_._peg_._742 or 1423768_._4_._peg_._814 | -
ATP:D-glucose 6-phosphotransferase | ATP + D-Glucose <-> ADP + H+ + D-glucose-6-phosphate | cytosol | 2.7.1.1, 2.7.1.2 | 1423768_._4_._peg_._599 | -

Subsystem: Streptomycin biosynthesis